1383068.3 (emmamglass/PATHGENN): Glucosinolate biosynthesis
Organism: Campylobacter jejuni subsp. jejuni 00-2544
6 reactions and 1 gene.
The model file names no subsystems; reactions are grouped by the subsystem or pathway that their identifiers have in BiGG, VMH, KEGG or MetaCyc, so a group may be only a fragment of its pathway.
Identifiers like cjej:N564_01713 are KEGG genes, often of other species, which seem to stand in for this genome's matching genes.

1. 2-(2'-methylthio)ethylmalate hydroxymutase (rxn13975_c), EC 5.4.4.-
   2-(2'-Methylthio)ethylmalate <-> 3-(2'-Methylthio)ethylmalate  (cytosol)
   Genes: cjej:N564_01713

2. 2-(3'-methylthio)heptylmalate hydroxymutase (rxn14156_c), EC 5.4.4.-
   2-(7'-Methylthio)heptylmalate <-> 3-(7'-Methylthio)heptylmalate  (cytosol)
   Genes: cjej:N564_01713

3. 2-(3'-methylthio)butylmalate hydroxymutase (rxn14059_c), EC 5.4.4.-
   2-(4'-Methylthio)butylmalate <-> 3-(4'-Methylthio)butylmalate  (cytosol)
   Genes: cjej:N564_01713

4. 2-(3'-methylthio)pentylmalate hydroxymutase (rxn14278_c), EC 5.4.4.-
   2-(5'-Methylthio)pentylmalate <-> 3-(5'-Methylthio)pentylmalate  (cytosol)
   Genes: cjej:N564_01713

5. 2-(3'-methylthio)hexylmalate hydroxymutase (rxn13995_c), EC 5.4.4.-
   2-(6'-Methylthio)hexylmalate <-> 3-(6'-Methylthio)hexylmalate  (cytosol)
   Genes: cjej:N564_01713

6. 2-(3'-methylthio)propylmalate hydroxymutase (rxn14248_c), EC 5.4.4.-
   2-(3'-Methylthio)propylmalate <-> 3-(3'-Methylthio)propylmalate  (cytosol)
   Genes: cjej:N564_01713